One subsystem of cleanWorkspace (franciscozorrilla/Chalmers-iGEM2018), a genome-scale metabolic model of an organism or community that the file does not name: 3 reactions.

reaction | equation | compartment | EC | gene rule | PMID
O-Succinylbenzoate:CoA ligase (AMP-forming) | ATP + CoA + 2-Succinylbenzoate -> AMP + Diphosphate + 2-Succinylbenzoyl-CoA | system | 6.2.1.26 | - | -
rxn06943 | 1,4-Dihydroxy-2-naphthoate + all-trans-Octaprenyl diphosphate -> CO2 + Diphosphate + 2-Demethylmenaquinone | system | 2.5.1.- | - | -
rxn04673 | 1,4-Dihydroxy-2-naphthoate + Phytyl diphosphate -> CO2 + Diphosphate + 2-Phytyl-1,4-naphthoquinone | system | 2.5.1.- | - | -

Subsystem: Ubiquinone and other terpenoid-quinone biosynthesis